# Nitrogen cycle - Actinomadura madurae
KEGG pathway amaz01310
Organism: Actinomadura madurae (Prokaryotes > Bacteria > Actinomycetota > Actinomadura)
Projected from a reference pathway through KEGG orthologs, so not all of it need apply to this organism.
Class: Pathway map

This map is essentially the same as map00910 Nitrogen metabolism, but an emphasis here is how chemical compounds are transformed as a biogeochemical cycle and how different microorganisms are involved in specific transformation processes represented by KEGG module M numbers. They include: nitrogen fixation of converting atmospheric nitrogen to ammonia by diazotrophs, such as Rhizobium and Klebsiella, nitrification or oxidation of ammonia to nitrite and nitrate by denitrifying bacteria, such as Nitrosospira, denitrification or reduction of nitrate ultimately to molecular nitrogen by denitrifying bacteria, such as Pseudomonas, dissimilatory nitrate reduction from nitrate to ammonia by many bacteria including Enterobacteria, and annamox or anaerobic ammonium oxidation for conversion of nitrite and ammonium ion directly to molecular nitrogen by certain Planctomycetota. In the nitrogen cycle, eukaryotes are involved only in the energy-consuming assimilatory nitrate reduction. More details of organism groups responsible for each transformation step can be viewed from Taxonomy mapping.

Dissimilatory nitrate reduction, nitrate => ammonia (module M00530, partly present)
1. Nitrate => Nitrite. Nitrite + Acceptor + H2O <=> Nitrate + Reduced acceptor (R00798, EC 1.7.99.-). Catalysed by assimilatory nitrate reductase electron transfer subunit: LUW76_03510; nitrate reductase gamma subunit: narI (LUW76_13085). Alternatively: Nitrate + Hydroquinone <=> Nitrite + Quinone + H2O (R09497, EC 1.7.5.1). Catalysed by nitrate reductase gamma subunit: narI.
2. Nitrite => Ammonia. Ammonia + 3 NAD+ + 2 H2O <=> Nitrite + 3 NADH + 3 H+ (R00787, EC 1.7.1.15). Catalysed by nitrite reductase (NADH) large subunit: nirB (LUW76_03515); nitrite reductase (NADH) small subunit: nirD (LUW76_01965).

Further reactions
Nitrite => Nitric oxide. Nitric oxide + H2O + Ferricytochrome c <=> Nitrite + Ferrocytochrome c + H+ (R00783, EC 1.7.2.1). Catalysed by nitrite reductase (NO-forming): LUW76_14685.
Nitrite => Nitric oxide. Nitric oxide + H2O + Oxidized azurin <=> Nitrite + Reduced azurin + H+ (R00785, EC 1.7.2.1). Catalysed by nitrite reductase (NO-forming): LUW76_14685.
